One subsystem of Path2Models BMID000000140703, a genome-scale metabolic model of Rhodopseudomonas palustris (strain HaA2): 26 reactions and 49 genes.
The model assigns no subsystems; reactions are grouped by the KEGG pathway of their KEGG reaction, so a group may be only a fragment of its pathway. Arrows are two-way because the pipeline did not curate directions.

1. oxalosuccinate carboxy-lyase (2-oxoglutarate-forming), EC 1.1.1.41, 1.1.1.42, 4.1.1.-
   H(+) + oxalatosuccinate(3-) <=> CO(2) + 2-oxoglutarate  (intracellular)
   Genes: RPB_3732

2. 2-oxoglutarate:ferredoxin oxidoreductase (decarboxylating), EC 1.2.7.3
   2 H(+) + CO(2) + 2 reduced ferredoxin + succinyl-CoA(5-) <=> CoA + 2 oxidized ferredoxin + 2-oxoglutarate  (intracellular)
   Genes: RPB_1234 or RPB_1235 or RPB_1236 or RPB_0274 or RPB_0277 or RPB_0278 or RPB_2766

3. R00621, EC 1.2.4.2
   2 H(+) + 2-oxoglutarate + Thiamine diphosphate <=> CO(2) + 3-Carboxy-1-hydroxypropyl-ThPP  (intracellular)
   Genes: RPB_0278 or RPB_0274 or RPB_0277 or RPB_1234 or RPB_1235 or RPB_1236 or RPB_2766

4. R03316, EC 1.2.4.2
   [Dihydrolipoyllysine-residue succinyltransferase] S-succinyldihydrolipoyllysine + Thiamine diphosphate <=> 3-Carboxy-1-hydroxypropyl-ThPP + Enzyme N6-(lipoyl)lysine  (intracellular)
   Genes: RPB_0278 or RPB_0274 or RPB_0277 or RPB_1234 or RPB_1235 or RPB_1236 or RPB_2766

5. R03270, EC 1.2.4.1
   H(+) + [Dihydrolipoyllysine-residue acetyltransferase] S-acetyldihydrolipoyllysine + Thiamine diphosphate <=> 2-Hydroxyethyl-ThPP + Enzyme N6-(lipoyl)lysine  (intracellular)
   Genes: RPB_2770 or RPB_2771 or RPB_3251 or RPB_3807 or RPB_3808 or RPB_0274 or RPB_2766 or RPB_2768

6. pyruvate:thiamin diphosphate acetaldehydetransferase (decarboxylating), EC 1.2.4.1, 2.2.1.6, 4.1.1.1
   H(+) + H(+) + pyruvate + Thiamine diphosphate <=> CO(2) + 2-Hydroxyethyl-ThPP  (intracellular)
   Genes: RPB_2770 or RPB_2771 or RPB_3251 or RPB_3807 or RPB_3808 or RPB_0998 or RPB_1703 or RPB_3134 or RPB_3344 or RPB_3345 or RPB_3802 or RPB_3930 or RPB_0274 or RPB_2766 or RPB_2768 or MetaCyc_GHF1_204_MONOMER or MetaCyc_GHF1_2805_MONOMER or MetaCyc_GHF1_2806_MONOMER or MetaCyc_GHF1_3294_MONOMER

7. ATP:oxaloacetate carboxy-lyase (transphosphorylating;phosphoenolpyruvate-forming), EC 4.1.1.49
   CO(2) + ADP + phosphoenolpyruvate <=> ATP + oxaloacetate  (intracellular)
   Genes: RPB_0461 or RPB_3592 or MetaCyc_GHF1_468_MONOMER

8. acetyl-CoA:oxaloacetate C-acetyltransferase (thioester-hydrolysing), EC 2.3.3.1, 2.3.3.3, 4.1.3.7
   H2O + acetyl-CoA(4-) + oxaloacetate <=> H(+) + CoA + citrate  (intracellular)
   Genes: RPB_2813 or RPB_0341 or MetaCyc_GHF1_2848_MONOMER

9. citrate hydro-lyase (cis-aconitate-forming), EC 4.2.1.3, 4.2.1.4
   H2O + cis-aconitate(3-) <=> citrate  (intracellular)
   Genes: RPB_0291 or MetaCyc_GHF1_294_MONOMER

10. acetyl-CoA:oxaloacetate C-acetyltransferase [(pro-S)-carboxymethyl-forming, ADP-phosphorylating], EC 2.3.3.8, 4.1.3.6
   CoA + citrate + ATP <=> acetyl-CoA(4-) + oxaloacetate + ADP + phosphate  (intracellular)
   Genes: RPB_2813 or RPB_0341

11. acetyl-CoA:enzyme N6-(dihydrolipoyl)lysine S-acetyltransferase, EC 2.3.1.12
   dihydrolipoylprotein + acetyl-CoA(4-) <=> CoA + [Dihydrolipoyllysine-residue acetyltransferase] S-acetyldihydrolipoyllysine  (intracellular)
   Genes: RPB_2768 or RPB_0274 or RPB_2766 or RPB_2770 or RPB_2771 or RPB_3251 or RPB_3807 or RPB_3808

12. pyruvate:ferredoxin 2-oxidoreductase (CoA-acetylating), EC 1.2.7.-, 1.2.7.1
   H(+) + CO(2) + reduced ferredoxin + acetyl-CoA(4-) <=> CoA + oxidized ferredoxin + pyruvate  (intracellular)
   Genes: RPB_0274 or RPB_2766 or RPB_2768 or RPB_2770 or RPB_2771 or RPB_3251 or RPB_3807 or RPB_3808 or RPB_0851 or MetaCyc_GHF1_1251_MONOMER or MetaCyc_GHF1_1254_MONOMER

13. Pyruvate:carbon-dioxide ligase (ADP-forming), EC 6.4.1.1
   pyruvate + ATP + bicarbonate <=> H(+) + oxaloacetate + ADP + phosphate  (intracellular)
   Genes: MetaCyc_GHF1_230_MONOMER

14. (S)-malate:NAD+ oxidoreductase, EC 1.1.1.299, 1.1.1.37, 1.1.1.38
   H(+) + NADH(2-) + oxaloacetate <=> NAD(+) + (S)-malate  (intracellular)
   Genes: RPB_0281 or MetaCyc_GHF1_284_MONOMER

15. (S)-malate hydro-lyase (fumarate-forming), EC 4.2.1.2
   H2O + fumarate(2-) <=> (S)-malate  (intracellular)
   Genes: RPB_2030 or RPB_3762 or MetaCyc_GHF1_3807_MONOMER or MetaCyc_GHF1_2052_MONOMER

16. enzyme N6-(dihydrolipoyl)lysine:NAD+ oxidoreductase, EC 1.8.1.4
   H(+) + NADH(2-) + Enzyme N6-(lipoyl)lysine <=> dihydrolipoylprotein + NAD(+)  (intracellular)
   Genes: RPB_0274 or RPB_2766 or RPB_0277 or RPB_0278 or RPB_1234 or RPB_1235 or RPB_1236 or RPB_2768 or RPB_2770 or RPB_2771 or RPB_3251 or RPB_3807 or RPB_3808

17. succinyl-CoA:enzyme N6-(dihydrolipoyl)lysine S-succinyltransferase, EC 2.3.1.61
   dihydrolipoylprotein + succinyl-CoA(5-) <=> CoA + [Dihydrolipoyllysine-residue succinyltransferase] S-succinyldihydrolipoyllysine  (intracellular)
   Genes: RPB_0277 or RPB_0274 or RPB_0278 or RPB_1234 or RPB_1235 or RPB_1236 or RPB_2766

18. Isocitrate:NAD+ oxidoreductase (decarboxylating), EC 1.1.1.286, 1.1.1.41
   NAD(+) + isocitrate(3-) <=> NADH(2-) + CO(2) + 2-oxoglutarate  (intracellular)
   Genes: RPB_3732

19. GTP:oxaloacetate carboxy-lyase (adding GTP;phosphoenolpyruvate-forming), EC 4.1.1.32
   H(+) + oxaloacetate + GTP <=> CO(2) + GDP(2-) + phosphoenolpyruvate  (intracellular)
   Genes: RPB_0461 or RPB_3592

20. ITP:oxaloacetate carboxy-lyase (adding ITP; phosphoenolpyruvate-forming), EC 4.1.1.32, 4.1.1.49
   H(+) + CO(2) + phosphoenolpyruvate + IDP <=> ITP(3-) + oxaloacetate  (intracellular)
   Genes: RPB_0461 or RPB_3592

21. Succinate:CoA ligase (IDP-forming), EC 6.2.1.4
   H(+) + phosphate + IDP + succinyl-CoA(5-) <=> CoA + succinate(2-) + ITP(3-)  (intracellular)
   Genes: RPB_0279 or RPB_0280

22. Succinate:CoA ligase (ADP-forming), EC 6.2.1.4, 6.2.1.5
   ADP + phosphate + succinyl-CoA(5-) <=> CoA + succinate(2-) + ATP  (intracellular)
   Genes: RPB_0279 or RPB_0280

23. Succinate:CoA ligase (GDP-forming), EC 6.2.1.4
   H(+) + CoA + succinate(2-) + GTP <=> GDP(2-) + phosphate + succinyl-CoA(5-)  (intracellular)
   Genes: RPB_0279 or RPB_0280

24. Succinate:ubiquinone oxidoreductase, EC 1.3.5.1
   succinate(2-) + Ubiquinone <=> Ubiquinol + fumarate(2-)  (intracellular)
   Genes: RPB_0324 or RPB_0325 or RPB_0326 or RPB_0327

25. Isocitrate:NADP+ oxidoreductase, EC 1.1.1.42
   H(+) + oxalatosuccinate(3-) + NADPH <=> NADP(+) + isocitrate(3-)  (intracellular)
   Genes: RPB_3732

26. isocitrate hydro-lyase (cis-aconitate-forming), EC 4.2.1.3
   H2O + cis-aconitate(3-) <=> isocitrate(3-)  (intracellular)
   Genes: RPB_0291

Genes: RPB_2770, RPB_2771, RPB_3251, RPB_3807, RPB_3808, RPB_0998, RPB_1703, RPB_3134, RPB_3344, RPB_3345, RPB_3802, RPB_3930, RPB_0274, RPB_2766, RPB_2768, MetaCyc_GHF1_204_MONOMER, MetaCyc_GHF1_2805_MONOMER, MetaCyc_GHF1_2806_MONOMER, MetaCyc_GHF1_3294_MONOMER, RPB_0277, RPB_0278, RPB_1234, RPB_1235, RPB_1236, RPB_0461, RPB_3592, MetaCyc_GHF1_468_MONOMER, RPB_0279, RPB_0280, RPB_3732, RPB_2030, RPB_3762, MetaCyc_GHF1_3807_MONOMER, MetaCyc_GHF1_2052_MONOMER, RPB_0291, MetaCyc_GHF1_294_MONOMER, RPB_2813, RPB_0341, MetaCyc_GHF1_2848_MONOMER, RPB_0281, MetaCyc_GHF1_284_MONOMER, RPB_0851, MetaCyc_GHF1_1251_MONOMER, MetaCyc_GHF1_1254_MONOMER, RPB_0324, RPB_0325, RPB_0326, RPB_0327, MetaCyc_GHF1_230_MONOMER

Subsystem: Citrate cycle (TCA cycle)